A KEGG organism pathway
Organism: Bifidobacterium animalis subsp. lactis AD011 (Prokaryotes > Bacteria > Actinomycetota > Bifidobacterium)
Projected from a reference pathway through KEGG orthologs, so not all of it need apply to this organism.

Reactions:
* L-Glutamate => L-Glutamyl 5-phosphate. ATP + L-Glutamate <=> ADP + L-Glutamyl 5-phosphate (R00239, EC 2.7.2.11). Catalysed by glutamate 5-kinase: proB (BLA_0291).
* L-Glutamyl 5-phosphate => L-Glutamate 5-semialdehyde. L-Glutamate 5-semialdehyde + Orthophosphate + NADP+ <=> L-Glutamyl 5-phosphate + NADPH + H+ (R03313, EC 1.2.1.41). Catalysed by glutamate-5-semialdehyde dehydrogenase: proA (BLA_1265).

The pathway described above: Carbapenem biosynthesis - Bifidobacterium animalis subsp. lactis AD011
KEGG pathway bla00332
Class: Metabolism > Biosynthesis of other secondary metabolites
